OptFlux repository model iJR904: Pentose Phosphate Pathway
Organism: Escherichia coli str. K-12 substr. MG1655
10 reactions and 12 genes.

reaction | equation | compartment | EC | gene rule | PMID
glucose 6-phosphate dehydrogenase | D-Glucose 6-phosphate + NADP+ <-> 6-phospho-D-glucono-1,5-lactone + H+ + NADPH | cytosol | 1.1.1.49 | zwf | -
_6-phosphogluconolactonase | 6-phospho-D-glucono-1,5-lactone + H2O -> 6-Phospho-D-gluconate + H+ | cytosol | 3.1.1.31 | - | -
_6-phosphogluconate dehydratase | 6-Phospho-D-gluconate -> 2-Dehydro-3-deoxy-D-gluconate 6-phosphate + H2O | cytosol | 4.2.1.12 | edd | -
_2-dehydro-3-deoxy-phosphogluconate aldolase | 2-Dehydro-3-deoxy-D-gluconate 6-phosphate -> Glyceraldehyde 3-phosphate + Pyruvate | cytosol | 4.1.2.14 | eda | -
transaldolase | Glyceraldehyde 3-phosphate + Sedoheptulose 7-phosphate <-> D-Erythrose 4-phosphate + D-Fructose 6-phosphate | cytosol | 2.2.1.2 | (talA) or (talB) | -
transketolase | D-Erythrose 4-phosphate + D-Xylulose 5-phosphate <-> D-Fructose 6-phosphate + Glyceraldehyde 3-phosphate | cytosol | 2.2.1.1 | (tktB) or (tktA) | -
transketolase | alpha-D-Ribose 5-phosphate + D-Xylulose 5-phosphate <-> Glyceraldehyde 3-phosphate + Sedoheptulose 7-phosphate | cytosol | 2.2.1.1 | (tktA) or (tktB) | -
phosphogluconate dehydrogenase | 6-Phospho-D-gluconate + NADP+ -> CO2 + NADPH + D-Ribulose 5-phosphate | cytosol | 1.1.1.44 | gnd | -
ribulose 5-phosphate 3-epimerase | D-Ribulose 5-phosphate <-> D-Xylulose 5-phosphate | cytosol | 5.1.3.1 | (rpe) or (sgcE) | -
ribose-5-phosphate isomerase | alpha-D-Ribose 5-phosphate <-> D-Ribulose 5-phosphate | cytosol | 5.3.1.6 | (rpiA) or (rpiB) | -

Genes: eda, edd, zwf, gnd, rpe, sgcE, rpiA, rpiB, talA, talB, tktA, tktB